Glycolysis / Gluconeogenesis in [Clostridium] sp. 2789STDY5608884 (metagenomic species pangenome msp_0373)
Subsystem of Gut microbiome atlas model msp_0373, a genome-scale metabolic model of [Clostridium] sp. 2789STDY5608884 (metagenomic species pangenome msp_0373). It holds 24 reactions.
The model file names no subsystems; reactions are grouped by the subsystem or pathway that their identifiers have in BiGG, VMH, KEGG or MetaCyc, so a group may be only a fragment of its pathway.

- ATP + Oxaloacetate + H+ → ADP + CO2 + Phosphoenolpyruvate in the cytosol. ATP:oxaloacetate carboxy-lyase (transphosphorylating) (EC 4.1.1.49), no gene assigned.
- ADP + Phosphoenolpyruvate → ATP + Pyruvate in the cytosol. ATP:pyruvate O2-phosphotransferase (EC 2.7.1.40), no gene assigned.
- Pyruvate + TPP + H+ → CO2 + 2-Hydroxyethyl-ThPP in the cytosol. pyruvate:thiamin diphosphate acetaldehydetransferase (EC 1.2.4.1, 2.2.1.6, 4.1.1.1), no gene assigned.
- NADH + Pyruvate + H+ → NAD + L-Lactate in the cytosol. (S)-Lactate:NAD+ oxidoreductase (EC 1.1.1.27), no gene assigned.
- CoA + Pyruvate + 2 Oxidizedferredoxin → CO2 + Acetyl-CoA + 2 H+ + 2 Reducedferredoxin in the cytosol. pyruvate:ferredoxin 2-oxidoreductase (CoA-acetylating) (EC 1.2.7.1), no gene assigned.
- Acetyl-CoA + Dihydrolipoamide ⇌ CoA + S-Acetyldihydrolipoamide in the cytosol. acetyl-CoA:enzyme N6-(dihydrolipoyl)lysine S-acetyltransferase (EC 2.3.1.12), no gene assigned.
- 2-Phospho-D-glycerate ⇌ H2O + Phosphoenolpyruvate in the cytosol. 2-Phospho-D-glycerate hydro-lyase (EC 4.2.1.11), no gene assigned.
- NAD + Ethanol ⇌ NADH + H+ + Acetaldehyde in the cytosol. Ethanol:NAD+ oxidoreductase (EC 1.1.1.1, 1.1.1.71), no gene assigned.
- H2O + NAD + Acetaldehyde → NADH + Acetate + 2 H+ in the cytosol. Acetaldehyde:NAD+ oxidoreductase (EC 1.2.1.3, 1.2.1.5), no gene assigned.
- ATP + CoA + Acetate + H+ → PPi + AMP + Acetyl-CoA in the cytosol. Acetate:CoA ligase (AMP-forming) (EC 6.2.1.1), no gene assigned.
- Glucose-1-phosphate ⇌ D-glucose-6-phosphate in the cytosol. alpha-D-Glucose 1-phosphate 1,6-phosphomutase (EC 5.4.2.2, 5.4.2.5), no gene assigned.
- D-glucose-6-phosphate ⇌ beta-D-Glucose 6-phosphate in the cytosol. alpha-D-Glucose 6-phosphate ketol-isomerase (EC 5.1.3.15, 5.3.1.9), no gene assigned.
- beta-D-Glucose 6-phosphate ⇌ D-fructose-6-phosphate in the cytosol. beta-D-Glucose 6-phosphate ketol-isomerase (EC 5.3.1.9), no gene assigned.
- Glyceraldehyde3-phosphate ⇌ Glycerone-phosphate in the cytosol. D-Glyceraldehyde-3-phosphate ketol-isomerase (EC 5.3.1.1), no gene assigned.
- NAD + Phosphate + Glyceraldehyde3-phosphate ⇌ NADH + 1,3-Bisphospho-D-glycerate in the cytosol. D-Glyceraldehyde-3-phosphate:NAD+ oxidoreductase(phosphorylating) (EC 1.2.1.12, 1.2.1.13, 1.2.1.59), no gene assigned.
- ADP + 1,3-Bisphospho-D-glycerate → ATP + H+ + 3-Phosphoglycerate in the cytosol. ATP:3-phospho-D-glycerate 1-phosphotransferase (EC 2.7.2.3), no gene assigned.
- 2-Phospho-D-glycerate ⇌ 3-Phosphoglycerate in the cytosol. 2-Phospho-D-glycerate 2,3-phosphomutase (EC 5.4.2.1, 5.4.2.4), no gene assigned.
- D-Glucose ⇌ beta-D-Glucose in the cytosol. alpha-D-Glucose 1-epimerase (EC 5.1.3.3), no gene assigned.
- ATP + beta-D-Glucose → ADP + beta-D-Glucose 6-phosphate in the cytosol. ATP:D-glucose 6-phosphotransferase (EC 2.7.1.1, 2.7.1.2), no gene assigned.
- D-Glucose + H+ + Protein N-pros-phosphohistidine → D-glucose-6-phosphate + Protein histidine in the cytosol. Protein-N(pai)-phosphohistidine:sugar N(pai)-phosphotransferase (EC 2.7.1.69), no gene assigned.
- H+ + Salicin + Protein N-pros-phosphohistidine → Salicin-6P + Protein histidine in the cytosol. Protein-N(pai)-phosphohistidine:sugar N(pai)-phosphotransferase (EC 2.7.1.69), no gene assigned.
- H2O + Salicin-6P → beta-D-Glucose 6-phosphate + Saligenin in the cytosol. Salicin 6-phosphate glucohydrolase (EC 3.2.1.86), no gene assigned.
- H+ + Ursin + Protein N-pros-phosphohistidine → Arbutin-6P + Protein histidine in the cytosol. Protein-N(pai)-phosphohistidine:sugar N(pai)-phosphotransferase (EC 2.7.1.69), no gene assigned.
- H2O + Arbutin-6P → Quinol + beta-D-Glucose 6-phosphate in the cytosol. Arbutin 6-phosphate glucohydrolase (EC 3.2.1.86), no gene assigned.